Chitinophagaceae (asaldivar93/cobra): Reactions with no subsystem (part 1 of 6)
Organism: an organism or community that the file does not name
1223 reactions and 2763 genes.

- ATP + 5-Formyltetrahydrofolate → 5,10-Methenyltetrahydrofolate + ADP + Phosphate in the cytosol. _5_FORMYL_THF_CYCLO_LIGASE_RXN_Chae, encoded by YER183C or AT5G13050 or G-7102 or EG11158.
- 5,10-Methylenetetrahydrofolate + NADP+ ⇌ 5,10-Methenyltetrahydrofolate + NADPH in the cytosol. _METHYLENETHFDEHYDROG_NADP_RXN_Chae, encoded by G-12417 or G-161 or G-3001 or G-3106 or G-6721 or HS02138 or G-55159 or EG10328.
- 5,10-Methenyltetrahydrofolate + H2O ⇌ 10-Formyltetrahydrofolate + PROTON cy in the cytosol. _METHENYLTHFCYCLOHYDRO_RXN_Chae, encoded by G-12417 or G-161 or G-3003 or G-3106 or G-6721 or HS02138 or G-55159 or HS00858 or EG10328.
- N1-(5-Phospho-D-ribosyl)glycinamide + 10-Formyltetrahydrofolate ⇌ N2-Formyl-N1-(5-phospho-D-ribosyl)glycinamide + PROTON cy + 5,6,7,8-Tetrahydrofolate in the cytosol. _GART_RXN_Chae, encoded by YDR408C or HS08358 or EG10799.
- ATP + N2-Formyl-N1-(5-phospho-D-ribosyl)glycinamide + L-Glutamine + H2O ⇌ PROTON cy + L-Glutamate + ADP + Phosphate + Phosphoribosylformylglycineamidine in the cytosol. _FGAMSYN_RXN_Chae, encoded by YGR061C or HS11329 or EG10797.
- ATP + Phosphoribosylformylglycineamidine ⇌ PROTON cy + ADP + Phosphate + 5-Aminoimidazole ribonucleotide in the cytosol. _AIRS_RXN_Chae, encoded by YGL234W or HS08358 or EG10798.
- 5-Aminoimidazole ribonucleotide + ATP + Bicarbonate → 2 PROTON cy + 5-phosphoribosyl-5-carboxyaminoimidazole + ADP + Phosphate in the cytosol. _RXN0_742_Chae, encoded by EG10796.
- 5-phosphoribosyl-5-carboxyaminoimidazole → 5-amino-1-(5-phospho-D-ribosyl)imidazole-4-carboxylate in the cytosol. _RXN0_743_Chae, encoded by EG10793.
- ATP + 5-amino-1-(5-phospho-D-ribosyl)imidazole-4-carboxylate + 1-deoxy-1-(N6-lysino)-D-fructose → PROTON cy + ADP + Phosphate + (S)-2-[5-Amino-1-(5-phospho-D-ribosyl)imidazole-4-carboxamido]succinate in the cytosol. _SAICARSYN_RXN_Chae, encoded by YAR015W or HS05155 or EG10791.
- 5,10-Methylenetetrahydrofolate + PROTON cy + NADH ⇌ 5-Methyltetrahydrofolate + NAD+ in the cytosol. _15120_RXN_Chae, encoded by AT3G59970 or AT2G44160 or G-34525 or G-34526 or G-34527 or G-34524 or G-34521 or G-34520 or EG10585.
- 5-Methyltetrahydrofolate + L-Homocysteine → L-Methionine + 5,6,7,8-Tetrahydrofolate in the cytosol. _HOMOCYSMETB12_RXN_Chae, encoded by G-80661 or G-80662 or G-80663 or G-7001 or G18NG-11090 or HS04076 or G-58242 or EG10587.
- (S)-S-adenosyl-L-methionine + a 7-aminomethyl-7-deazaguanine at position 34 of a tRNA containing GUN anticodon ⇌ an epoxyqueuosine at position 34 of a tRNA containing GUN anticodon + Adenine + L-Methionine + PROTON cy in the cytosol. _RXN0_1342_Chae, encoded by G12WB-2964 or EG10812.
- Adenine + Alpha-D-Ribose 1-phosphate ⇌ Adenosine + Phosphate in the cytosol. _ADENPHOSPHOR_RXN_Chae, encoded by G-44359 or EG10222 or EG12159.
- Adenosine + H2O + PROTON cy → Inosine + Ammonia in the cytosol. _ADENODEAMIN_RXN_Chae, encoded by HS02191 or EG10030.
- Inosine + Phosphate ⇌ Hypoxanthine + Alpha-D-Ribose 1-phosphate in the cytosol. _INOPHOSPHOR_RXN_Chae, encoded by HS02151 or G85 or EG10222 or EG12159.
- Hypoxanthine + 5-Phospho-alpha-D-ribose 1-diphosphate → IMP + Diphosphate in the cytosol. _HYPOXANPRIBOSYLTRAN_RXN_Chae, encoded by HS09275 or AT1G71750 or G-12186 or YDR399W or EG20098 or EG10414.
- IMP + H2O + NAD+ ⇌ (9-D-Ribosylxanthine)-5'-phosphate + NADH + PROTON cy in the cytosol. _IMP_DEHYDROG_RXN_Chae, encoded by IMPDH or HS02896 or HS11242 or EG10421.
- 7,8-Dihydrofolate + NADPH + PROTON cy → 5,6,7,8-Tetrahydrofolate + NADP+ in the cytosol. _DIHYDROFOLATEREDUCT_RXN_Chae, encoded by G-215 or G-7081 or G-15526 or HS17108 or HS09699 or G6862 or EG10326.
- Glycine + 5,10-Methylenetetrahydrofolate + H2O ⇌ L-Serine + 5,6,7,8-Tetrahydrofolate in the cytosol. _GLYOHMETRANS_RXN_Chae, encoded by G-162 or G-3267 or G-3321 or G-6541 or YBR263W or YLR058C or AT4G37930 or HS00049 or HS01069 or EG10408.
- Glyoxylate + L-Serine ⇌ Hydroxypyruvate + Glycine in the cytosol. _SERINE__GLYOXYLATE_AMINOTRANSFERASE_RXN_Chae, encoded by G-3301 or G-3286.
- Glycine + NAD+ + 5,6,7,8-Tetrahydrofolate → Ammonia + CO2 + 5,10-Methylenetetrahydrofolate + NADH in the cytosol. _GCVMULTI_RXN_Chae, encoded by EG10543 or EG11810 or EG10371 or EG11442 or G-9891 or G-9892 or G-9893 or G-9894 or AT2G35370 or AT2G35120 or HS06771 or HS07223 or HS00622 or HS01727. Closed in the default model.
- DUMP + 5,10-Methylenetetrahydrofolate → 7,8-Dihydrofolate + DTMP in the cytosol. _THYMIDYLATESYN_RXN_Chae, encoded by G-15526 or G-7081 or G-11142 or G185E-7013 or HS11096 or EG11002.
- L-Glutamate + 4-{[(2-amino-4-oxo-3,4,7,8-tetrahydropteridin-6-yl)methyl]amino}benzoate + ATP ⇌ PROTON cy + 7,8-Dihydrofolate + Phosphate + ADP in the cytosol. _DIHYDROFOLATESYNTH_RXN_Chae, encoded by AT5G41480 or HS06237 or EG10327.
- PROTON cy + (2R,3E)-5-oxopent-3-ene-1,2,5-tricarboxylate → (3Z)-6-oxohept-3-enedioate + CO2 in the cytosol. _41168_RXN_Chae, encoded by G-1961.
- (3Z)-6-oxohept-3-enedioate + H2O ⇌ (4S)-4-hydroxy-2-oxoheptanedioate in the cytosol. _HYDROXYHEPTA_DIENEDIOATE_HYDROXY_RXN_Chae, encoded by G-2006.
- (4S)-4-hydroxy-2-oxoheptanedioate ⇌ Succinic semialdehyde + Pyruvate in the cytosol. _4_HYDROXY_2_KETOPIMELATE_LYSIS_RXN_Chae, encoded by G-2007.
- Pyruvate + L-Aspartate 4-semialdehyde → (2S,4S)-4-hydroxy-2,3,4,5-tetrahydrodipicolinate(2-) + H2O + PROTON cy in the cytosol. _DIHYDRODIPICSYN_RXN_Chae, encoded by G-4942 or G-5065 or GM-DAPA or BSU16770 or EG10205.
- (2S,4S)-4-hydroxy-2,3,4,5-tetrahydrodipicolinate(2-) + NADH + PROTON cy → (2S)-2,3,4,5-tetrahydropyridine-2,6-dicarboxylate + NAD+ + H2O in the cytosol. _RXN_14014_Chae, encoded by G-5068 or G-4943 or G185E-7022 or EG10206.
- H2O + (2S)-2,3,4,5-tetrahydropyridine-2,6-dicarboxylate + Succinyl-CoA → N-Succinyl-2-L-amino-6-oxoheptanedioate + CoA in the cytosol. _TETHYDPICSUCC_RXN_Chae, encoded by EG10207.
- L-Glutamate + N-Succinyl-2-L-amino-6-oxoheptanedioate → 2-Oxoglutarate + N-Succinyl-LL-2,6-diaminoheptanedioate in the cytosol. _SUCCINYLDIAMINOPIMTRANS_RXN_Chae, encoded by G-5001 or EG10946 or EG10066.
- L-Glutamate + N-Acetyl-L-glutamate 5-semialdehyde ⇌ N2-Acetyl-L-ornithine + 2-Oxoglutarate in the cytosol. _ACETYLORNTRANSAM_RXN_Chae, encoded by G-292 or YOL140W or G-8985 or EG10361 or G6944 or EG10066.
- (+)-threo-isocitric acid + NADP+ ⇌ 2-Oxoglutarate + CO2 + NADPH in the cytosol. _ISOCITDEH_RXN_Chae, encoded by EG10489 or G-9207 or G-12551 or AT1G65930 or G-10013 or G185E-7615 or HP0027 or YLR174W or HS06502 or HS00021.
- 3-(Imidazol-4-yl)-2-oxopropyl phosphate + L-Glutamate ⇌ L-Histidinol phosphate + 2-Oxoglutarate in the cytosol. _HISTAMINOTRANS_RXN_Chae, encoded by G-212 or G-276 or EG10446.
- L-Glutamate + (S)-3-Methyl-2-oxopentanoate ⇌ L-Isoleucine + 2-Oxoglutarate in the cytosol. _BRANCHED_CHAINAMINOTRANSFERILEU_RXN_Chae, encoded by G-9096 or YHR208W or G-9241 or G-9245 or EG10497.
- L-Leucine + 2-Oxoglutarate ⇌ L-Glutamate + 4-Methyl-2-oxopentanoate in the cytosol. _BRANCHED_CHAINAMINOTRANSFERLEU_RXN_Chae, encoded by G-9096 or YHR208W or G-9241 or EG11040 or EG10497.
- 4-Methyl-2-oxopentanoate + CoA + NAD+ ⇌ Isovaleryl-CoA + CO2 + NADH in the cytosol. _2KETO_4METHYL_PENTANOATE_DEHYDROG_RXN_Chae, encoded by HS11696 or HS11695 or HS11697 or G-9089 or G-9088 or G-9091 or G-9092 or HS01727.
- Isovaleryl-CoA + ETF-Oxidized + PROTON cy ⇌ 3-Methylbut-2-enoyl-CoA + ETF-Reduced in the cytosol. _RXN0_2301_Chae, encoded by G-12368 or G-9098 or EG11811.
- 3-Methylbut-2-enoyl-CoA + Bicarbonate + ATP ⇌ 3-Methylglutaconyl-CoA + ADP + Phosphate + PROTON cy in the cytosol. _METHYLCROTONYL_COA_CARBOXYLASE_RXN_Chae, encoded by HS01269 or HS05575 or G-12380 or G-12381.
- PROTON cy + Phosphoenolpyruvate + ADP → Pyruvate + ATP in the cytosol. _PEPDEPHOS_RXN_Chae, encoded by G-3769 or G-3768 or G-9182 or G-9933 or G-9971 or HS07088 or HS00906 or SYNPCC7942_0098 or EG10804 or EG10803.
- Pyruvate + NADH + PROTON cy → D-Lactate + NAD+ in the cytosol. _DLACTDEHYDROGNAD_RXN_Chae, encoded by G-6662 or G-9945 or G-11851 or GIO2-1460 or G592.
- Pyruvate + CoA → Formate + Acetyl-CoA in the cytosol. _PYRUVFORMLY_RXN_Chae, encoded by G-9371 or G-9974 or G-15453 or EG10701 or G7627.
- L-Glutamate + Acetyl-CoA → PROTON cy + N-Acetyl-L-glutamate + CoA in the cytosol. _N_ACETYLTRANSFER_RXN_Chae, encoded by G-289 or YJL071W or G18NG-12357 or YMR062C or EG10063.
- N-Acetyl-L-glutamate + ATP ⇌ N-Acetyl-L-glutamyl 5-phosphate + ADP in the cytosol. _ACETYLGLUTKIN_RXN_Chae, encoded by G-290 or YER069W or EG10064.
- PROTON cy + N-Acetyl-L-glutamyl 5-phosphate + NADPH ⇌ N-Acetyl-L-glutamate 5-semialdehyde + NADP+ + Phosphate in the cytosol. _N_ACETYLGLUTPREDUCT_RXN_Chae, encoded by G-291 or YER069W or EG10065.
- Glyceraldehyde 3-phosphate + Phosphate + NAD+ ⇌ PROTON cy + 3-Phospho-D-glyceroyl phosphate + NADH in the cytosol. _GAPOXNPHOSPHN_RXN_Chae, encoded by G-222 or G-200 or G-6981 or G-9865 or AT3G26650 or G-125 or G-9973 or G-10014 or G-14646 or HS03433 or HS02793 or EG10367.
- 3-Phospho-D-glyceroyl phosphate + ADP ⇌ 3-Phospho-D-glycerate + ATP in the cytosol. _PHOSGLYPHOS_RXN_Chae, encoded by G-399 or G-221 or G-201 or G-17677 or G-126 or G-10015 or HS10215 or HS02359 or EG10703.
- 3-Phospho-D-glycerate ⇌ D-Glycerate 2-phosphate in the cytosol. _3PGAREARR_RXN_Chae, encoded by G-202 or G-3786 or G-3787 or G-9857 or G-11105 or G-11106 or SYNPCC7942_0485 or EG12296.
- 3-Phospho-D-glycerate ⇌ D-Glycerate 2-phosphate in the cytosol. _RXN_15513_Chae, encoded by EG11699 or YKL152C or HS09121 or HS10286 or HS10491 or G-3784.
- D-Glycerate 2-phosphate ⇌ Phosphoenolpyruvate + H2O in the cytosol. _2PGADEHYDRAT_RXN_Chae, encoded by G-223 or G-203 or G-3282 or G-9181 or AT2G36530 or G-9856 or G-128 or G-9979 or G-11103 or HS01152 or HS10646 or HS03116 or YHR174W or SYNPCC7942_0639 or EG10258.
- Phosphoenolpyruvate + Bicarbonate → Phosphate + Oxaloacetate in the cytosol. _PEPCARBOX_RXN_Chae, encoded by G-41 or G-2883 or G-11098 or AT3G14940 or EG10756.
- Oxaloacetate + NADH + PROTON cy ⇌ L-Malate + NAD+ in the cytosol. _MALATE_DEH_RXN_Chae, encoded by G-3283 or G185E-5411 or G-9929 or HS07366 or AT5G09660 or AT1G53240 or AT2G22780 or G-15177 or G-15187 or AT3G47520 or HS00361 or G-17775 or EG10576.
- L-Malate ⇌ Fumarate + H2O in the cytosol. _FUMHYDR_RXN_Chae, encoded by HP1325 or G185E-5263 or HS01735 or AT5G50950 or G-17782 or EG10357 or EG10356 or EG11162 or G6903 or EG10358.
- (S)-2-[5-Amino-1-(5-phospho-D-ribosyl)imidazole-4-carboxamido]succinate ⇌ Fumarate + 5-Amino-1-(5-Phospho-D-ribosyl)imidazole-4-carboxamide in the cytosol. _AICARSYN_RXN_Chae, encoded by YLR359W or HS02059 or G-34506 or EG11314.
- 5-Amino-1-(5-Phospho-D-ribosyl)imidazole-4-carboxamide + 10-Formyltetrahydrofolate ⇌ 5-Formamido-1-(5-phospho-D-ribosyl)imidazole-4-carboxamide + 5,6,7,8-Tetrahydrofolate in the cytosol. _AICARTRANSFORM_RXN_Chae, encoded by YMR120C or YLR028C or HS06490 or EG10795.
- 5-Formamido-1-(5-phospho-D-ribosyl)imidazole-4-carboxamide → IMP + H2O in the cytosol. _IMPCYCLOHYDROLASE_RXN_Chae, encoded by G-11183 or YMR120C or YLR028C or HS06490 or EG10795.
- 1-deoxy-1-(N6-lysino)-D-fructose + IMP + GTP → 2 PROTON cy + N6-(1,2-Dicarboxyethyl)-AMP + Phosphate + GDP in the cytosol. _ADENYLOSUCCINATE_SYNTHASE_RXN_Chae, encoded by YNL220W or AT3G57610 or EG10790.
- N6-(1,2-Dicarboxyethyl)-AMP → Fumarate + AMP in the cytosol. _AMPSYN_RXN_Chae, encoded by YLR359W or HS02059 or G-34506 or EG11314.
- Ammonia + Fumarate → 1-deoxy-1-(N6-lysino)-D-fructose in the cytosol. _ASPARTASE_RXN_Chae, encoded by EG10095.
- 1-deoxy-1-(N6-lysino)-D-fructose + L-Citrulline + ATP → PROTON cy + N(omega)-(L-Arginino)succinate + Diphosphate + AMP in the cytosol. _ARGSUCCINSYN_RXN_Chae, encoded by G-294 or YOL058W or HS05425.
- N(omega)-(L-Arginino)succinate → L-Arginine + Fumarate in the cytosol. _ARGSUCCINLYA_RXN_Chae, encoded by G-295 or YHR018C or HS10034 or EG11223.
- H2O + L-Arginine → Urea + Ornithine in the cytosol. _ARGINASE_RXN_Chae, encoded by G-288 or HS04231 or HS01388 or YPL111W or G-9005 or AT4G08900 or G-11434 or G-11435.
- Ornithine + Carbamoyl phosphate ⇌ PROTON cy + L-Citrulline + Phosphate in the cytosol. _ORNCARBAMTRANSFER_RXN_Chae, encoded by G-293 or G-185 or G-149 or YJL088W or HS00516 or AT1G75330 or G-17817 or EG10067 or EG10069.
- D-Ribulose 5-phosphate + ATP ⇌ PROTON cy + D-Ribulose 1,5-bisphosphate + ADP in the cytosol. _PHOSPHORIBULOKINASE_RXN_Chae, encoded by G-396 or AT1G32060.
- CO2 + D-Ribulose 1,5-bisphosphate + H2O → 2 3-Phospho-D-glycerate + 2 PROTON cy in the cytosol. _RIBULOSE_BISPHOSPHATE_CARBOXYLASE_RXN_Chae, encoded by G-526 or G-527 or G-10107 or G-10114 or AT5G38430 or AT1G67090 or AT5G38410 or ATCG00490 or AT5G38420. Closed in the default model.
- 3-Phospho-D-glycerate + NAD+ ⇌ PROTON cy + 3-Phosphohydroxypyruvate + NADH in the cytosol. _PGLYCDEHYDROG_RXN_Chae, encoded by G-7941 or AT1G17745 or HS01776 or G-58360 or EG10944.
- L-Glutamate + 3-Phosphohydroxypyruvate ⇌ O-Phospho-L-serine + 2-Oxoglutarate in the cytosol. _PSERTRANSAM_RXN_Chae, encoded by G-7964 or AT4G35630 or G-12236 or G-12235 or HS05946 or G-58361 or EG10946.
- PROTON cy + 2-Oxoglutarate → Succinic semialdehyde + CO2 in the cytosol. _RXN_7774_Chae, encoded by G-10533 or G-14847.
- Succinic semialdehyde + NADP+ + H2O → Succinate + NADPH + 2 PROTON cy in the cytosol. _SUCCSEMIALDDEHYDROG_RXN_Chae, encoded by G185E-4354 or G-12089 or G-14848 or G-14940 or EG11329.
- 3-Phospho-D-glyceroyl phosphate + NADPH + PROTON cy → Glyceraldehyde 3-phosphate + Phosphate + NADP+ in the cytosol. _12113_RXN_Chae, encoded by AT3G26650.
- Dihydroxyacetone phosphate ⇌ Glyceraldehyde 3-phosphate in the cytosol. _TRIOSEPISOMERIZATION_RXN_Chae, encoded by G-401 or G-221 or G-199 or G-9174 or AT3G55440 or G-9939 or G-9940 or G-11104 or G-11158 or HS03441 or EG11015.
- 1,6-di-O-phosphono-beta-D-fructofuranose ⇌ Dihydroxyacetone phosphate + Glyceraldehyde 3-phosphate in the cytosol. _F16ALDOLASE_RXN_Chae, encoded by G-402 or G-403 or G-198 or G-9173 or G-17679 or G-17678 or G-9937 or G-11159 or G-11161 or HS03200 or HS07647 or HS06234 or EG10282 or G7129.
- Dihydroxyacetone phosphate + D-Erythrose 4-phosphate ⇌ Sedoheptulose 1,7-bisphosphate in the cytosol. _SEDOBISALDOL_RXN_Chae, encoded by G-402 or G-403 or EG10282.
- H2O + Sedoheptulose 1,7-bisphosphate → Sedoheptulose 7-phosphate + Phosphate in the cytosol. _SEDOHEPTULOSE_BISPHOSPHATASE_RXN_Chae, encoded by G-11888.
- Sedoheptulose 7-phosphate + Glyceraldehyde 3-phosphate ⇌ D-Ribose 5-phosphate + D-Xylulose 5-phosphate in the cytosol. _1TRANSKETO_RXN_Chae, encoded by G-404 or G-165 or EG12100 or EG11427.
- D-Ribose 5-phosphate ⇌ D-Ribulose 5-phosphate in the cytosol. _RIB5PISOM_RXN_Chae, encoded by G-395 or EG11827 or EG11443.
- D-Xylulose 5-phosphate ⇌ D-Ribulose 5-phosphate in the cytosol. _RIBULP3EPIM_RXN_Chae, encoded by G-394 or G-164 or G-7583 or M004.
- D-Ribulose 5-phosphate ⇌ D-Arabinose 5-phosphate in the cytosol. _DARAB5PISOM_RXN_Chae, encoded by AT3G54690 or EG10973 or G7662.
- D-Arabinose 5-phosphate ⇌ 5-O-phosphonato-D-arabinofuranose in the cytosol. _RXN_16804_Chae, no gene assigned.
- 5-O-phosphonato-D-arabinofuranose + H2O + Phosphoenolpyruvate → 3-deoxy-8-O-phosphono-alpha-D-manno-oct-2-ulopyranosonic acid + Phosphate in the cytosol. _KDO_8PSYNTH_RXN_Chae, encoded by AT1G79500 or EG10518.
- 3-deoxy-8-O-phosphono-alpha-D-manno-oct-2-ulopyranosonic acid + H2O → 3-Deoxy-D-manno-2-octulosonate + Phosphate in the cytosol. _KDO_8PPHOSPHAT_RXN_Chae, encoded by GCQ7-3299.
- 3-Deoxy-D-manno-2-octulosonate + CTP ⇌ CMP-3-deoxy-alpha-D-manno-octulosonic acid + Diphosphate in the cytosol. _CPM_KDOSYNTH_RXN_Chae, encoded by G-9254 or EG10519.
- CMP-3-deoxy-alpha-D-manno-octulosonic acid + KDO-lipid IV(A) ⇌ KDO(2)-lipid IV(A) + CMP + PROTON cy in the cytosol. _KDOTRANS2_RXN_Chae, encoded by G-11884 or G-11886 or EG10520.
- Acetyl-CoA + CO2 + PROTON cy + 2 Reduced ferredoxin → CoA + 2 Oxidized ferredoxin + Pyruvate in the cytosol. _PYRUFLAVREDUCT_RXN_Chae, encoded by G-9949 or G-227 or G-226 or G-225 or G-224 or G-9190 or G-9189 or G-9188 or G-9187 or G-9214 or G-9213 or G-9212 or G-9211 or G-9210 or G-9249 or G-9248 or G-9247 or G-9246 or G-10134 or G-11102 or G-11101 or G-11100 or G-11099 or GIO2-1744 or G-9244.
- CO2 + PROTON cy + 2 Reduced ferredoxin + Succinyl-CoA ⇌ 2-Oxoglutarate + CoA + 2 Oxidized ferredoxin in the cytosol. _2_OXOGLUTARATE_SYNTHASE_RXN_Chae, encoded by HP0591 or HP0590 or HP0589 or HP0588 or G-9205 or G-9204 or G-9742 or G-9741 or G-9740 or G-9739 or G185E-6687 or G185E-6686 or G-9244.
- (2S,3S)-2-amino-3-methylbutanedioate + 2-Oxoglutarate ⇌ L-Glutamate + (2S)-2-methyl-3-oxobutanedioic acid in the cytosol. _RXN_7751_Chae, no gene assigned.
- L-Glutamate + N2-Acetyl-L-ornithine → N-Acetyl-L-glutamate + Ornithine in the cytosol. _GLUTAMATE_N_ACETYLTRANSFERASE_RXN_Chae, encoded by G-289 or YMR062C.
- N2-Acetyl-L-ornithine + H2O ⇌ Ornithine + Acetate in the cytosol. _ACETYLORNDEACET_RXN_Chae, encoded by G-298 or EG11286.
- ADP + Acetyl phosphate ⇌ ATP + Acetate in the cytosol. _ACETATEKIN_RXN_Chae, encoded by G-103 or G-383 or G-229 or G-154 or G-10260 or GIO2-1257 or STM2468 or STM2469 or G-58764 or EG11809 or EG10027.
- Acetate + Acetoacetyl-CoA → Acetyl-CoA + Acetoacetate in the cytosol. _ACETOACETYL_COA_TRANSFER_RXN_Chae, encoded by G-105 or G-106 or EG11669 or EG11670.
- Butanoyl-CoA + Acetoacetate → 1-butanoate + Acetoacetyl-CoA in the cytosol. _2839_RXN_Chae, encoded by G-105 or G-106.
- Acetoacetyl-CoA + NADH + PROTON cy ⇌ (S)-3-Hydroxybutanoyl-CoA + NAD+ in the cytosol. _RXN_11662_Chae, encoded by G-97 or G-15030 or G-14640 or G-44560.
- (S)-3-Hydroxybutanoyl-CoA → H2O + Crotonoyl-CoA in the cytosol. _RXN_11667_Chae, encoded by G-98 or G-10256 or G-15030 or G-9169.
- Crotonoyl-CoA + ETF-Reduced → Butanoyl-CoA + ETF-Oxidized + PROTON cy in the cytosol. _BUTYRYL_COA_DEHYDROGENASE_RXN_Chae, encoded by G-93 or G-9255 or G-10257 or HS04619. Closed in the default model.
- Butanoyl-CoA + Phosphate → Butanoyl phosphate + CoA in the cytosol. _PHOSPHATE_BUTYRYLTRANSFERASE_RXN_Chae, encoded by G-99.
- Butanoyl phosphate + ADP → 1-butanoate + ATP in the cytosol. _BUTYRATE_KINASE_RXN_Chae, encoded by G-100.
- Butanoyl-CoA + NADH + PROTON cy ⇌ Butanal + CoA + NAD+ in the cytosol. _BUTANAL_DEHYDROGENASE_RXN_Chae, encoded by G-101 or G-12174.
- PROTON cy + Butanal + NADPH → 1-Butanol + NADP+ in the cytosol. _ENZRXN_201_RXN_Chae, encoded by G-12172 or AT1G54870 or AT3G04000 or AT2G24190 or AT2G37770.
- Butanal + NADH + PROTON cy → 1-Butanol + NAD+ in the cytosol. _RXN_161_Chae, encoded by G-91 or G-92 or G-101 or G-12174 or G3O-32155.
- 2,3,4-saturated fatty acyl CoA(4-) + ETF-Oxidized + PROTON cy → 2,3-trans-enoyl CoA + ETF-Reduced in the cytosol. _ACYLCOADEHYDROG_RXN_Chae, encoded by G6105.
- 2,3-trans-enoyl CoA + H2O → (S)-3-Hydroxyacyl-CoA in the cytosol. _ENOYL_COA_HYDRAT_RXN_Chae, encoded by G-9338 or AT4G29010 or HS03720 or HS05132 or G1G01-2277 or G7212 or EG10279.
- (3R)-3-Hydroxyacyl-CoA ⇌ (S)-3-Hydroxyacyl-CoA in the cytosol. _OHBUTYRYL_COA_EPIM_RXN_Chae, encoded by G-9338 or G1G01-2277 or G7212 or EG10279.
- (S)-3-Hydroxyacyl-CoA + NAD+ → 3-Oxoacyl-CoA + NADH + PROTON cy in the cytosol. _OHACYL_COA_DEHYDROG_RXN_Chae, encoded by G-9338 or HS01071 or HS06563 or HS03720 or AT3G06860 or G1G01-2277 or G7212 or EG10279.
- 3-Oxoacyl-CoA + CoA → 2,3,4-saturated fatty acyl CoA(4-) + Acetyl-CoA in the cytosol. _KETOACYLCOATHIOL_RXN_Chae, encoded by G-2292 or AT2G33150 or HS00752 or HS09539 or HS03991 or HS06436 or YIL160C or G1G01-2278 or G7213 or EG10278. Closed in the default model.
- 2 Acetyl-CoA ⇌ Acetoacetyl-CoA + CoA in the cytosol. _ACETYL_COA_ACETYLTRANSFER_RXN_Chae, encoded by EG11672 or G-44561 or G-17752 or AT5G48230 or AT5G47720 or G-14620 or G-15031 or G-10356 or G-10255 or HS01167 or HS04399 or G-9968 or YPL028W or G-96 or G-80394 or G-80637.
- Acetoacetyl-CoA + NADPH + PROTON cy → (3R)-3-Hydroxybutanoyl-CoA + NADP+ in the cytosol. _RXN_5901_Chae, encoded by G-9969 or G-10357 or G-14621.
- (3R)-3-Hydroxybutanoyl-CoA ⇌ Crotonoyl-CoA + H2O in the cytosol. _3_HYDROXBUTYRYL_COA_DEHYDRATASE_RXN_Chae, encoded by G6708.
- Crotonoyl-CoA + CO2 + NADPH → (2S)-2-ethylmalonyl-CoA + NADP+ in the cytosol. _RXN_8957_Chae, encoded by G-10363 or G-54993.
- (2S)-2-ethylmalonyl-CoA → (2R)-ethylmalonyl-CoA in the cytosol. _RXN_16391_Chae, encoded by G-43891.
- (2R)-ethylmalonyl-CoA → (2S)-methylsuccinyl-CoA in the cytosol. _RXN_8958_Chae, encoded by G-43890.
- (2S)-methylsuccinyl-CoA + ETF-Oxidized + PROTON cy → 2-methylfumaroyl-CoA + ETF-Reduced in the cytosol. _RXN_8959_Chae, encoded by G-43889.
- 2-methylfumaroyl-CoA + H2O ⇌ L-erythro-3-methylmalyl-CoA in the cytosol. _RXN_8960_Chae, encoded by G-10358 or G-12550 or G-15079.
- L-erythro-3-methylmalyl-CoA ⇌ Glyoxylate + Propanoyl-CoA in the cytosol. _RXN_8961_Chae, encoded by G-10359 or G-10372 or G-12545 or G-54992.
- (+)-threo-isocitric acid ⇌ Glyoxylate + Succinate in the cytosol. _ISOCIT_CLEAV_RXN_Chae, encoded by AT3G21720 or G185E-4594 or EG10022.
- Acetyl-CoA + H2O + Glyoxylate → PROTON cy + L-Malate + CoA in the cytosol. _MALSYN_RXN_Chae, encoded by G185E-6032 or AT5G03860 or YNL117W or YIR031C or G-16070 or HS04862 or EG20080 or EG10023.
- L-Malate + NAD+ → Pyruvate + CO2 + NADH in the cytosol. _11139_RXN_Chae, encoded by EG10948 or G-44091 or G-17799 or YKL029C.
- H2O + Pyruvate + ATP ⇌ 2 PROTON cy + Phosphate + Phosphoenolpyruvate + AMP in the cytosol. _PEPSYNTH_RXN_Chae, encoded by G-58335 or EG10759.
- Shikimate 5-phosphate + Phosphoenolpyruvate ⇌ 5-O-(1-Carboxyvinyl)-3-phosphoshikimate + Phosphate in the cytosol. _25119_RXN_Chae, encoded by G-284 or YDR127W or EG10073.
- 5-O-(1-Carboxyvinyl)-3-phosphoshikimate → Phosphate + Chorismate in the cytosol. _CHORISMATE_SYNTHASE_RXN_Chae, encoded by G-285 or EG10075.
- Chorismate → 3-[(1-carboxylatovinyl)oxy]benzoate + H2O in the cytosol. _RXN_12345_Chae, encoded by G-12801 or G-17743 or G-11332.
- (S)-S-adenosyl-L-methionine + 3-[(1-carboxylatovinyl)oxy]benzoate + H2O ⇌ 3-{3-[(2R,3S,4R,5R)-5-(6-amino-9H-purin-9-yl)-3,4-dihydroxytetrahydrofuran-2-yl]propanoyl}benzoic acid + L-Methionine + Bicarbonate + PROTON cy in the cytosol. _RXN_15264_Chae, encoded by G-17947.
- 3-{3-[(2R,3S,4R,5R)-5-(6-amino-9H-purin-9-yl)-3,4-dihydroxytetrahydrofuran-2-yl]propanoyl}benzoic acid + H2O → De-hypoxanthine futalosine + Adenine in the cytosol. _RXN_12346_Chae, encoded by G-12800 or G-44284 or HP0089.
- Deoxyadenosine + Phosphate ⇌ Adenine + 2-Deoxy-alpha-D-ribose 1-phosphate in the cytosol. _DEOXYADENPHOSPHOR_RXN_Chae, encoded by EG10222.
- 2-Deoxy-alpha-D-ribose 1-phosphate → 2-Deoxy-D-ribose 5-phosphate in the cytosol. _D_PPENTOMUT_RXN_Chae, encoded by HS09924 or EG10220.
- 2-Deoxy-D-ribose 5-phosphate ⇌ Glyceraldehyde 3-phosphate + Acetaldehyde in the cytosol. _DEOXYRIBOSE_P_ALD_RXN_Chae, encoded by G-80403 or EG10221.
- Acetaldehyde + NADH + PROTON cy ⇌ Ethanol + NAD+ in the cytosol. _ALCOHOL_DEHYDROG_RXN_Chae, encoded by HS08983 or G-8608 or G-9977 or G-11534 or G-11535 or G-11540 or G-101 or G-14976 or GIO2-535 or YOL086C or YMR303C or YMR083W or YBR145W or G18NG-9876 or STM2461 or EG10031 or G6775.
- Acetyl-CoA + NADH + PROTON cy ⇌ Acetaldehyde + CoA + NAD+ in the cytosol. _ACETALD_DEHYDROG_RXN_Chae, encoded by G-80416 or G-101 or G-521 or G-8866 or G-9793 or GIO2-535 or STM2463 or EG10031 or M014 or G7285.
- Acetylen + H2O ⇌ Acetaldehyde in the cytosol. _R141_RXN_Chae, encoded by G-10130.
- (2R,3S)-3-(2-amino-4-oxo-3,4,7,8-tetrahydropteridin-6-yl)-2,3-dihydroxypropyl tetrahydrogen triphosphate + H2O ⇌ Acetaldehyde + 6-carboxy-5,6,7,8-tetrahydropterin + Inorganic triphosphate + 2 PROTON cy in the cytosol. _RXN0_5507_Chae, encoded by BSU13730 or G7431.
- (4S)-4-hydroxy-2-ketopentanoate ⇌ Acetaldehyde + Pyruvate in the cytosol. _MHPELY_RXN_Chae, encoded by G-2484 or G-8863 or G-520 or G-9791 or G6205.
- 5-deoxyribulose 1-phosphate ⇌ Dihydroxyacetone phosphate + Acetaldehyde in the cytosol. _RXN_21316_Chae, encoded by G-80669 or G-80668.
- Dihydroxyacetone phosphate + NADH + PROTON cy ⇌ Glycerol 3-phosphate + NAD+ in the cytosol. _GLYC3PDEHYDROGBIOSYN_RXN_Chae, encoded by G-14980 or G-55147 or EG20091.
- Acyl-CoA + Glycerol 3-phosphate ⇌ 1 Acyl sn glycerol 3 phosphate + CoA in the cytosol. _RXN_1381_Chae, encoded by YKR067W or G3O-4104 or AT5G60620 or HS04350 or EG10740.
- Acyl-CoA + 1 Acyl sn glycerol 3 phosphate ⇌ a 1,2-diacyl-sn-glycerol 3-phosphate + CoA in the cytosol. _RXN_1623_Chae, encoded by LAT1 or G-9398 or HS00452 or HS09762 or HS09990 or HS08470 or HS08034 or YDL052C or EG11377.
- CTP + a 1,2-diacyl-sn-glycerol 3-phosphate + PROTON cy ⇌ CDP-diacylglycerol(2-) + Diphosphate in the cytosol. _CDPDIGLYSYN_RXN_Chae, encoded by AT1G62430 or AT5G04490 or HS08895 or HS02232 or G-44706 or EG10139.
- CDP-diacylglycerol(2-) + Glycerol 3-phosphate ⇌ CMP + Phosphatidylglycerophosphate (Ecoli) + PROTON cy in the cytosol. _PHOSPHAGLYPSYN_RXN_Chae, encoded by AT2G39290 or AT3G55030 or HS01560 or G-44705 or EG10706.
- Phosphatidylglycerophosphate (Ecoli) + H2O ⇌ 1,2-diacyl-sn-glycero-3-phospho-(1'-sn-glycerol) + Phosphate in the cytosol. _PGPPHOSPHA_RXN_Chae, encoded by G-44708 or EG10705 or EG11371 or EG10704.
- 1,2-diacyl-sn-glycero-3-phospho-(1'-sn-glycerol) + L-1-PHOSPHATIDYL-ETHANOLAMINE ⇌ Cardiolipin + Ethanolamine in the cytosol. _RXN0_7012_Chae, encoded by G6551.
- 8e-06 Phosphatidylserine + 0.000107006 L-1-PHOSPHATIDYL-ETHANOLAMINE + 3.5e-06 16:1 + 1.1e-05 Cardiolipin + 3.46667e-05 1,2-diacyl-sn-glycero-3-phospho-(1'-sn-glycerol) → Phospholipids in the cytosol. _BM_Phospholipids_Chae, no gene assigned.
- 0.73224 Amino_Acids + 0.73224 FAME + 0.73224 Phospholipids + 0.73224 Intracellular_Metabolites + 0.73224 Cofactors + 0.73224 Peptidoglycan + 0.73224 RNA + 0.73224 DNA + 0.73224 Ectoine + 0.73224 Carbohydrates + 0.0063 ATP + 0.0063 H2O + 0.001 NADPH + 0.002 NADH → biomass + 0.0063 ADP + 0.0063 Phosphate + 0.00772769 PROTON cy + 0.001 NADP+ + 0.002 NAD+ in the cytosol. _BIOMASS_Chae, no gene assigned.
- PROTON cy + N-((R)-4-Phosphopantothenoyl)-L-cysteine → (2R)-2-Hydroxy-N-(3-((2-mercaptoethyl)amino)-3-oxopropyl)-3,3-dimethyl-4-(phosphonooxy)butanamide + CO2 in the cytosol. _P_PANTOCYSDECARB_RXN_Chae, encoded by AT3G18030 or YKR072C or YOR054C or YKL088W or HS13735 or EG10004.
- PROTON cy + (2R)-2-Hydroxy-N-(3-((2-mercaptoethyl)amino)-3-oxopropyl)-3,3-dimethyl-4-(phosphonooxy)butanamide + ATP → Dephospho-CoA + Diphosphate in the cytosol. _PANTEPADENYLYLTRAN_RXN_Chae, encoded by AT2G18250 or YGR277C or HS00931 or EG11190.
- Dephospho-CoA + ATP → PROTON cy + CoA + ADP in the cytosol. _DEPHOSPHOCOAKIN_RXN_Chae, encoded by AT2G27490 or YDR196C or HS00931 or EG12312.
- 4-Phospho-L-aspartate + NADPH + PROTON cy ⇌ L-Aspartate 4-semialdehyde + Phosphate + NADP+ in the cytosol. _ASPARTATE_SEMIALDEHYDE_DEHYDROGENASE_RXN_Chae, encoded by G-55013 or G-5064 or AT1G14810 or G-12137 or G-58241 or EG10088.
- L-Aspartate 4-semialdehyde + L-Glutamate → L-2,4-Diaminobutanoate + 2-Oxoglutarate in the cytosol. _R101_RXN_Chae, encoded by G-130 or G-18 or G-11721 or G-11911 or G-12135 or G-58273.
- 2-Oxoglutarate + Aminated-Amine-Donors ⇌ L-Glutamate + Deaminated-Amine-Donors in the cytosol. _RXN_12912_Chae, no gene assigned.
- H2O + N-Formimidoyl-L-glutamate ⇌ L-Glutamate + Formamide in the cytosol. _FORMIMINOGLUTAMASE_RXN_Chae, encoded by G-305.
- Glyoxylate + L-Glutamate → Glycine + 2-Oxoglutarate in the cytosol. _GLYCINE_AMINOTRANSFERASE_RXN_Chae, encoded by AGT1 or AT1G23310 or AT1G70580.
- 2-Oxoglutarate + CoA + NAD+ → Succinyl-CoA + CO2 + NADH in the cytosol. _2OXOGLUTARATEDEH_RXN_Chae, encoded by EG10979 or EG10980 or EG10543 or HS01727 or HS04324 or HS02832 or SYNPCC7942_1198.
- L-Homoserine + Succinyl-CoA → O-Succinyl-L-homoserine + CoA in the cytosol. _HOMSUCTRAN_RXN_Chae, encoded by EG10581.
- O-Succinyl-L-homoserine + L-Cysteine → L-Cystathionine + Succinate + PROTON cy in the cytosol. _O_SUCCHOMOSERLYASE_RXN_Chae, encoded by HP0106 or YJR130C or EG10582.
- L-Cystathionine ⇌ 2amac + L-Homocysteine in the cytosol. _RXN_15131_Chae, no gene assigned.
- 2amac ⇌ 2-iminiopropanoate in the cytosol. _RXN_15124_Chae, encoded by G-6543 or HS05952 or HS06616 or EG10990 or G7624 or EG10930 or EG11623 or AT4G23600 or G-7984 or HS04050 or G7622 or EG10193 or EG10192 or EG11005 or G-17745 or EG10249 or G-7983 or HS06422 or G-11453 or G-12196 or G-12230 or EG10564 or EG10583 or G7038 or YGL184C or G-58293 or YFR055W or AT3G57050.
- 2-iminiopropanoate + H2O → Pyruvate + Ammonia in the cytosol. _RXN_15127_Chae, encoded by STM4458.
- PROTON cy + Pyruvate + 2-Oxobutanoate ⇌ (S)-2-Aceto-2-hydroxybutanoate + CO2 in the cytosol. _ACETOOHBUTSYN_RXN_Chae, encoded by G-9238 or G-9236 or G-34518 or G-34519 or EG10501 or G8221 or EG10502 or EG10494 or EG10499 or EG10500.
- PROTON cy + (S)-2-Aceto-2-hydroxybutanoate + NADPH → (R)-2,3-Dihydroxy-3-methylpentanoate + NADP+ in the cytosol. _ACETOOHBUTREDUCTOISOM_RXN_Chae, encoded by G-34522 or EG10495.
- (R)-2,3-Dihydroxy-3-methylpentanoate → (S)-3-Methyl-2-oxopentanoate + H2O in the cytosol. _DIHYDROXYMETVALDEHYDRAT_RXN_Chae, encoded by G-9240 or G-9250 or G-34523 or EG10496.
- (S)-2-Aceto-2-hydroxybutanoate + NADH + PROTON cy → (R)-2,3-Dihydroxy-3-methylpentanoate + NAD+ in the cytosol. _RXN_16062_Chae, encoded by G-9239 or G-9251.
- PROTON cy + Pyruvate + Glyceraldehyde 3-phosphate → 1-deoxy-D-xylulose 5-phosphate + CO2 in the cytosol. _DXS_RXN_Chae, encoded by AT4G15560 or G-12458 or BSU24270 or G6237.
- 1-deoxy-D-xylulose 5-phosphate + NADPH + PROTON cy ⇌ 2-C-methyl-D-erythritol 4-phosphate + NADP+ in the cytosol. _DXPREDISOM_RXN_Chae, encoded by AT5G62790 or G-12152 or G-12459 or G-17894 or EG12715.
- PROTON cy + 2-C-methyl-D-erythritol 4-phosphate + CTP ⇌ 4-(cytidine 5'-diphospho)-2-C-methyl-D-erythritol + Diphosphate in the cytosol. _27760_RXN_Chae, encoded by AT2G02500 or G7423.
- 4-(cytidine 5'-diphospho)-2-C-methyl-D-erythritol + ATP ⇌ PROTON cy + 2-phospho-4-(cytidine 5'-diphospho)-2-C-methyl-D-erythritol + ADP in the cytosol. _271148_RXN_Chae, encoded by G-9274 or EG11294.
- 2-phospho-4-(cytidine 5'-diphospho)-2-C-methyl-D-erythritol ⇌ 2-C-methyl-D-erythritol 2,4-cyclodiphosphate + CMP in the cytosol. _RXN0_302_Chae, encoded by AT1G63970 or EG11816.
- 2-C-methyl-D-erythritol 2,4-cyclodiphosphate + Flavodoxin (reduced) - obsolete → 1-hydroxy-2-methyl-2-(E)-butenyl 4-diphosphate + Flavodoxin (oxidized) - obsolete + H2O + PROTON cy in the cytosol. _RXN_15878_Chae, encoded by EG10370.
- 1-hydroxy-2-methyl-2-(E)-butenyl 4-diphosphate + 2 PROTON cy + 2 Reduced ferredoxin → Isopentenyl diphosphate + 2 Oxidized ferredoxin + H2O in the cytosol. _ISPH2_RXN_Chae, encoded by AT4G34350 or EG11081.
- Isopentenyl diphosphate ⇌ Dimethylallyl diphosphate in the cytosol. _IPPISOM_RXN_Chae, encoded by G-80645 or G-80641 or YPL117C or AT5G16440 or AT3G02780 or G-11191 or HS07522 or HS00895 or G7508.
- Dimethylallyl diphosphate + Isopentenyl diphosphate → Geranyl diphosphate + Diphosphate in the cytosol. _GPPSYN_RXN_Chae, encoded by YJL167W or G-9077 or AT5G47770 or G-9296 or G-9295 or AT2G34630 or GGPS1-C or HS07859 or HS08528 or G-11193 or G-15524 or G-15939 or G-15940 or G-17857 or G-43989 or G-44303 or EG10508.
- Geranyl diphosphate + Isopentenyl diphosphate → Diphosphate + (2Z,6E)-3,7,11-trimethyldodeca-2,6,10-trien-1-yl diphosphate in the cytosol. _25168_RXN_Chae, encoded by G185E-5248.
- (2Z,6E)-3,7,11-trimethyldodeca-2,6,10-trien-1-yl diphosphate + 7 Isopentenyl diphosphate → (2Z,6Z,10Z,14Z,18Z,22Z,26Z,30Z,34E)-3,7,11,15,19,23,27,31,35,39-decamethyltetraconta-2,6,10,14,18,22,26,30,34,38-decaen-1-yl trihydrogen diphosphate + 7 Diphosphate in the cytosol. _RXN_11023_Chae, encoded by G185E-6587.
- (2Z,6Z,10Z,14Z,18Z,22Z,26Z,30Z,34E)-3,7,11,15,19,23,27,31,35,39-decamethyltetraconta-2,6,10,14,18,22,26,30,34,38-decaen-1-yl trihydrogen diphosphate + H2O → (2Z,6Z,10Z,14Z,18Z,22Z,26Z,30Z,34E)-3,7,11,15,19,23,27,31,35,39-decamethyltetraconta-2,6,10,14,18,22,26,30,34,38-decaen-1-yl phosphate + Phosphate + PROTON cy in the cytosol. _RXN_11027_Chae, encoded by G185E-6342.
- Meso-2,6-Diaminoheptanedioate + PROTON cy → L-Lysine + CO2 in the cytosol. _DIAMINOPIMDECARB_RXN_Chae, encoded by G-5081 or AT3G14390 or AT5G11880 or EG10549.
- L-Lysine → (3S)-3,6-Diaminohexanoate in the cytosol. _LYSINE_23_AMINOMUTASE_RXN_Chae, encoded by G-9484 or G-10292.
- (3S)-3,6-Diaminohexanoate ⇌ (3S,5S)-3,5-diaminocaproic acid in the cytosol. _BETA_LYSINE_56_AMINOMUTASE_RXN_Chae, encoded by G-9489 or G-9488 or G-10294 or G-10293.
- (3S,5S)-3,5-diaminocaproic acid + NAD+ + H2O → PROTON cy + (5S)-5-amino-3-oxohexanoic acid + Ammonia + NADH in the cytosol. _14111_RXN_Chae, encoded by G-10291.
- (5S)-5-amino-3-oxohexanoic acid + Acetyl-CoA → 3'-phosphoadenosine 5'-{3-[(3R)-4-{[3-({2-[(L-3-aminobutanoyl)sulfanyl]ethyl}amino)-3-oxopropyl]amino}-3-hydroxy-2,2-dimethyl-4-oxobutyl] dihydrogen diphosphate} + Acetoacetate in the cytosol. _R125_RXN_Chae, encoded by G-10295. Closed in the default model.
- Acetoacetate + PROTON cy → Acetone + CO2 in the cytosol. _ACETOACETATE_DECARBOXYLASE_RXN_Chae, encoded by G-104.
- Acetone + NADPH + PROTON cy → 2-Propanol + NADP+ in the cytosol. _ISOPROPANOL_DEHYDROGENASE_NADP__RXN_Chae, encoded by HS08983 or G-14637.
- Succinyl-CoA + Acetoacetate → Succinate + Acetoacetyl-CoA in the cytosol. _RXNI_2_Chae, encoded by HP0691 or HP0692 or HS01447.
- H2O + Acetoacetyl-CoA → PROTON cy + Acetoacetate + CoA in the cytosol. _ACETOACETYL_COA_HYDROLASE_RXN_Chae, encoded by G-105 or G-106.
- 6-Phospho-2-dehydro-D-gluconate + NADH + PROTON cy → 6-Phospho-D-gluconate + NAD+ in the cytosol. _11143_RXN_Chae, no gene assigned.
- 6-Phospho-D-gluconate + NAD+ → D-Ribulose 5-phosphate + CO2 + NADH in the cytosol. _6PGLUCONDEHYDROG_RXN_Chae, no gene assigned.
- D-Ribulose 5-phosphate + Formaldehyde → CPD-26 in the cytosol. _R10_RXN_Chae, encoded by G-3184 or G-3185 or G-3201 or G-44608.
- CPD-26 ⇌ Beta-D-Fructose 6-phosphate in the cytosol. _R12_RXN_Chae, encoded by G-3202 or G-3203 or G-44608.
- D-Glucose 6-phosphate ⇌ Beta-D-Fructose 6-phosphate in the cytosol. _PGLUCISOM_RXN_Chae, encoded by G-1641 or AT4G24620 or G-9931 or G-9935 or HS02693 or G-196 or G-14846 or YBR196C or G-9170 or G-12037 or G-3205 or G185E-5101 or G-58750 or EG10702.
- ATP + Beta-D-Fructose 6-phosphate → PROTON cy + ADP + 1,6-di-O-phosphono-beta-D-fructofuranose in the cytosol. _6PFRUCTPHOS_RXN_Chae, encoded by G-15965 or G-197 or G-9934 or HS06881 or HS07832 or HS00894 or G-17785 or YMR205C or YGR240C or EG10699 or EG10700.
- 1,6-di-O-phosphono-beta-D-fructofuranose + H2O → Beta-D-Fructose 6-phosphate + Phosphate in the cytosol. _F16BDEPHOS_RXN_Chae, encoded by G-405 or G-11888 or AT1G43670 or AT3G54050-WS or HS09189 or HS05462 or EG10727 or EG11239 or EG11245 or EG11517 or EG10283.
- Beta-D-Fructose 6-phosphate + Glyceraldehyde 3-phosphate ⇌ D-Erythrose 4-phosphate + D-Xylulose 5-phosphate in the cytosol. _2TRANSKETO_RXN_Chae, encoded by G-404 or G-165 or EG12100 or EG11427.
- Sedoheptulose 7-phosphate + Glyceraldehyde 3-phosphate ⇌ Beta-D-Fructose 6-phosphate + D-Erythrose 4-phosphate in the cytosol. _TRANSALDOL_RXN_Chae, encoded by EG11556.
- D-Erythrose 4-phosphate + NAD+ + H2O → 4-Phospho-D-erythronate + NADH + 2 PROTON cy in the cytosol. _ERYTH4PDEHYDROG_RXN_Chae, encoded by EG10368.
- 4-Phospho-D-erythronate + NAD+ ⇌ PROTON cy + 2-Oxo-3-hydroxy-4-phosphobutanoate + NADH in the cytosol. _ERYTHRON4PDEHYDROG_RXN_Chae, encoded by G0-9461.
- 2-Oxo-3-hydroxy-4-phosphobutanoate + L-Glutamate ⇌ O-Phospho-4-hydroxy-L-threonine + 2-Oxoglutarate in the cytosol. _PSERTRANSAMPYR_RXN_Chae, encoded by HS05946 or EG10946.
- DTDP-4-dehydro-6-deoxy-D-glucose + L-Glutamate ⇌ UIVJXHWSIFBBCY-FQLHZTMTSA-M + 2-Oxoglutarate in the cytosol. _RFFTRANS_RXN_Chae, encoded by EG11456.
- L-Glutamate + LysW-L-glutamate 5-semialdehyde ⇌ LysW-L-ornithine + 2-Oxoglutarate in the cytosol. _RXN_15007_Chae, encoded by G-17815.
- PROTON cy + Ammonia + 2-Oxoglutarate + NADPH → L-Glutamate + H2O + NADP+ in the cytosol. _GLUTDEHYD_RXN_Chae, encoded by G-135 or YOR375C or YAL062W or G-10249 or EG10404 or EG10403 or EG10372.